A KEGG organism pathway
Organism: Micrococcus sp. HOU01 (Prokaryotes > Bacteria > Actinomycetota > Micrococcus)
Derived from the reference map by orthology, which does not show that the pathway is active here.
Only part of this genome's gene assignments is listed here.

Reactions
  Malonyl-[acp] methyl ester => 3-Ketoglutaryl-[acp] methyl ester. Malonyl-[acp] methyl ester + Malonyl-[acyl-carrier protein] <=> 3-Ketoglutaryl-[acp] methyl ester + CO2 + Acyl-carrier protein (R10115, EC 2.3.1.179). Catalysed by 3-oxoacyl-[acyl-carrier-protein] synthase II: fabF (SOY78_07960).
  Glutaryl-[acp] methyl ester => 3-Ketopimeloyl-[acp] methyl ester. Glutaryl-[acp] methyl ester + Malonyl-[acyl-carrier protein] <=> 3-Ketopimeloyl-[acp] methyl ester + CO2 + Acyl-carrier protein (R10119, EC 2.3.1.179). Catalysed by 3-oxoacyl-[acyl-carrier-protein] synthase II: fabF.
  Dethiobiotin => Biotin. Dethiobiotin + Sulfur donor + 2 S-Adenosyl-L-methionine + 2 e- + 2 H+ <=> Biotin + 2 L-Methionine + 2 5'-Deoxyadenosine (R01078, EC 2.8.1.6). Catalysed by biotin synthase: bioB (SOY78_11600).

This pathway is Biotin metabolism - Micrococcus sp. HOU01.
KEGG pathway micu00780
Class: Metabolism > Metabolism of cofactors and vitamins

Biotin (vitamin H or vitamin B7) is the essential cofactor of biotin-dependent carboxylases, such as pyruvate carboxylase and acetyl-CoA carboxylase. Mammals cannot synthesize biotin, while in bacteria, fungi, and plants it is synthesized from pimelate thioester through different pathways. In E. coli and many organisms, pimelate thioester is derived from malonyl-ACP. The pathway starts with the methylation to malonyl-ACP methyl ester, followed by the fatty acid chain elongation cycle to form pimeloyl-ACP methyl ester, which is then demethylated to form pimeloyl-ACP. Pimeloyl-ACP is converted to biotin through the final four steps in the biotin bicyclic ring assembly, which are conserved among biotin-producing organisms. In B. subtilis, biotin is derived from pimeloyl-ACP formed by oxidative cleavage of long-chain acyl-ACPs. Some bacteria synthesize biotin from pimeloyl-CoA derived from pimelate. Biotin is covalently attached to biotin-dependent carboxylase by biotin protein ligase, also known as holocarboxylase synthase in mammals, to form an active holocarboxylase. After degradation of the biotinylated carboxylase into biocytin, it is further degraded by biotinidase to release free biotin, which is recycled in holocarboxylase synthesis. Biotin is catabolized by beta-oxidation of the valeric acid side chain or oxidation of sulfur in the heterocyclic ring.
